Fructose and mannose metabolism in Enterococcus faecalis B4411
Subsystem of AGORA2 Enterococcus faecalis B4411, a genome-scale metabolic model of Enterococcus faecalis B4411, version 2.01. It holds 11 reactions and 9 genes.

reaction | equation | compartment | EC | gene rule | PMID
D-Fructose 1-Phosphate D-Glyceraldehyde-3-Phosphate-Lyase | D-Fructose 1-phosphate <-> Dihydroxyacetone phosphate + D-Glyceraldehyde | cytosol | 4.1.2.13 | SQI_RS11490 | -
Rhamnulose-1-phosphate aldolase | L-Rhamnulose 1-phosphate <-> Dihydroxyacetone phosphate + (S)-lactaldehyde | cytosol | 4.1.2.19 | SQI_RS07915 | -
Hexokinase (D-Mannose:ATP) | ATP + D-Mannose -> ADP + H+ + D-Mannose 6-phosphate | cytosol | 2.7.1.1, 2.7.1.7 | - | -
Mannose-6-Phosphate Isomerase | D-Mannose 6-phosphate <-> D-Fructose 6-phosphate | cytosol | 5.3.1.8 | SQI_RS17885 | -
mannitol-1-phosphate 5-dehydrogenase | D-Mannitol 1-phosphate + NAD+ <-> D-Fructose 6-phosphate + H+ + NADH | cytosol | 1.1.1.17 | SQI_RS07810 | -
sorbitol-6-phosphate dehydrogenase | NAD+ + D-Sorbitol 6-phosphate <-> D-Fructose 6-phosphate + H+ + NADH | cytosol | 1.1.1.140 | SQI_RS05855 | -
Phosphomannomutase | D-Mannose 1-phosphate <-> D-Mannose 6-phosphate | cytosol | 5.4.2.8 | SQI_RS17260 | -
L-rhamnose isomerase | L-Rhamnose <-> L-Rhamnulose | cytosol | 5.3.1.14 | SQI_RS07910 | -
rhamnulokinase | ATP + L-Rhamnulose -> ADP + H+ + L-Rhamnulose 1-phosphate | cytosol | 2.7.1.5 | SQI_RS07905 | -
xylose isomerase | D-glucose <-> D-Fructose | cytosol | 5.3.1.5 | SQI_RS08480 | -
Hexokinase (D-Fructose:ATP) | ATP + D-Fructose -> ADP + D-Fructose 6-phosphate + H+ | cytosol | 2.7.1.1, 2.7.1.4 | - | -